salb_target_model_sco (kaist-sbml/gem): Limonene and pinene degradation
Organism: an organism or community that the file does not name
5 reactions and 3 genes.

- H2O + limonene 1,2-epoxide <=> limonene-1,2-diol in the cytoplasm. limonene-1,2-epoxide hydrolase, encoded by XNR_RS14195.
- a (4S)-1,2-epoxymenth-8-ene + H2O <=> (1R,2R,4S)-limonene-1,2-diol in the cytoplasm. limonene-1,2-epoxide hydrolase, encoded by XNR_RS14195.
- NAD+ + perillyl aldehyde + H2O <=> 2 H+ + perillate + NADH in the cytoplasm. Aldehyde:NAD+ oxidoreductase, encoded by XNR_RS19840.
- cis-2-Methyl-5-isopropylhexa-2,5-dienoyl-CoA + H2O <=> 3-Hydroxy-2,6-dimethyl-5-methylene-heptanoyl-CoA in the cytoplasm. 3-hydroxy-2,6-dimethyl-5-methylene-heptanoyl-CoA hydro-lyase, encoded by XNR_RS00725.
- trans-2-Methyl-5-isopropylhexa-2,5-dienoyl-CoA + H2O <=> 3-Hydroxy-2,6-dimethyl-5-methylene-heptanoyl-CoA in the cytoplasm. trans-2-Methyl-5-isopropylhexa-2,5-dienoyl-CoA hydro-lyase, encoded by XNR_RS00725.

Genes: XNR_RS14195, XNR_RS19840, XNR_RS00725